Reactions with no subsystem in Lactiplantibacillus plantarum AY01 (part 2 of 2)
Subsystem of Lactobacillus plantarum AY01 (Tjmoutinho/Lactobacillus), a genome-scale metabolic model of Lactiplantibacillus plantarum AY01. It holds 281 reactions and 246 genes.

142. 12-methyl-tetra-decanoyl-ACP:malonyl-[acyl-carrier-protein] C-acyltransferase (decarboxylating), EC 2.3.1.0
   Malonyl-acyl-carrierprotein- + 12-methyl-tetra-decanoyl-ACP → CO2 + ACP + 14-methyl-3-oxo-hexa-decanoyl-ACP  (cytosol)
   Genes: (1358413_._3_._peg_._1529 or 1358413_._3_._peg_._1682) and 1358413_._3_._peg_._1686

143. 14-methyl-3-oxo-hexa-decanoyl-ACP:NADP+ oxidoreductase, EC 1.1.1.0
   NADPH + H+ + 14-methyl-3-oxo-hexa-decanoyl-ACP → NADP + 14-methyl-3-hydroxy-hexa-decanoyl-ACP  (cytosol)

144. 14-methyl-3-hydroxy-hexa-decanoyl-ACP hydro-lyase, EC 4.2.1.0
   14-methyl-3-hydroxy-hexa-decanoyl-ACP → H2O + 14-methyl-trans-hexa-dec-2-enoyl-ACP  (cytosol)

145. 14-methyl-trans-hexa-dec-2-enoyl-ACP:NAD+ oxidoreductase (A-specific), EC 1.3.1.0
   NADH + H+ + 14-methyl-trans-hexa-dec-2-enoyl-ACP → NAD + 14-methyl-hexa-decanoyl-ACP  (cytosol)
   Genes: 1358413_._3_._peg_._1692

146. DNA replication
   → DNA replication  (cytosol)
   Genes: (1358413_._3_._peg_._2341 or 1358413_._3_._peg_._534) and 1358413_._3_._peg_._1482 and 1358413_._3_._peg_._1489 and 1358413_._3_._peg_._1821 and 1358413_._3_._peg_._1822 and 1358413_._3_._peg_._1829 and 1358413_._3_._peg_._1862 and 1358413_._3_._peg_._1872 and 1358413_._3_._peg_._1873 and 1358413_._3_._peg_._1881 and 1358413_._3_._peg_._1914 and 1358413_._3_._peg_._1930 and 1358413_._3_._peg_._2019 and 1358413_._3_._peg_._2391 and 1358413_._3_._peg_._527 and 1358413_._3_._peg_._528 and 1358413_._3_._peg_._531 and 1358413_._3_._peg_._532 and 1358413_._3_._peg_._875

147. ATP:guanidinoethyyl-methyl-phosphate phosphotransferase, EC 2.7.3.7
   ATP + Guanidinoethyl methyl phosphate ⇌ ADP + H+ + N'-Phosphoguanidinoethyl methyl phosphate  (cytosol)
   Genes: 1358413_._3_._peg_._313

148. ATP:D-ribose-5-phosphate 1-phosphotransferase, EC 2.7.1.18
   ATP + H+ + ribose-5-phosphate ⇌ ADP + Ribose 1,5-bisphosphate  (cytosol)
   Genes: 1358413_._3_._peg_._2970

149. isopentadecanoyl-lipoteichoic acid synthesis (n=24), linked, glucose substituted, EC 2.4.1.52
   24 UDP-glucose + Isopentadecanoyllipoteichoic acid (n=24), linked, unsubstituted ⇌ 24 UDP + Isopentadecanoyllipoteichoic acid (n=24), linked, glucose substituted  (cytosol)
   Genes: 1358413_._3_._peg_._1550 or 1358413_._3_._peg_._1557 or 1358413_._3_._peg_._1558 or 1358413_._3_._peg_._1559

150. isohexadecanoyl-phosphatidate cytidylyltransferase, EC 2.7.7.41
   CTP + 1,2-diisohexadecanoyl-sn-glycerol 3-phosphate ⇌ PPi + H+ + CDP-1,2-diisohexadecanoylglycerol  (cytosol)
   Genes: 1358413_._3_._peg_._1019

151. rxn03463, EC 2.4.99.8
   CMP-N-acetylneuraminate + GT1a ⇌ CMP + H+ + GQ1  (cytosol)
   Genes: 1358413_._3_._peg_._1942

152. Lactose galactohydrolase, EC 3.2.1.108, 3.2.1.23
   H2O + LACT ⇌ D-Glucose + Galactose  (cytosol)
   Genes: 1358413_._3_._peg_._244 or (1358413_._3_._peg_._236 or 1358413_._3_._peg_._27) or 1358413_._3_._peg_._245 or (1358413_._3_._peg_._236 or 1358413_._3_._peg_._27)

153. Maltodextrin glucosidase (maltopentaose)
   H2O + Maltopentaose ⇌ D-Glucose + Maltotetraose  (cytosol)
   Genes: 1358413_._3_._peg_._671 or 1358413_._3_._peg_._685 or 1358413_._3_._peg_._688

154. D-Glucose-1-phosphate:D-glucose-1-phosphate 6-phosphotransferase, EC 2.7.1.41
   2 H+ + 2 Glucose-1-phosphate ⇌ D-Glucose + D-glucose-1,6-biphosphate  (cytosol)
   Genes: 1358413_._3_._peg_._21 or 1358413_._3_._peg_._37

155. Maltodextrin glucosidase (maltohexaose)
   H2O + Maltohexaose ⇌ D-Glucose + Maltopentaose  (cytosol)
   Genes: 1358413_._3_._peg_._671 or 1358413_._3_._peg_._685 or 1358413_._3_._peg_._688

156. Maltodextrin glucosidase (maltotetraose)
   H2O + Maltotetraose ⇌ D-Glucose + Amylotriose  (cytosol)
   Genes: 1358413_._3_._peg_._671 or 1358413_._3_._peg_._685 or 1358413_._3_._peg_._688

157. D-glucose aldose-ketose-isomerase, EC 5.3.1.5
   D-Glucose ⇌ D-Fructose  (cytosol)
   Genes: 1358413_._3_._peg_._3057

158. ATP:D-fructose 6-phosphotransferase, EC 2.7.1.1, 2.7.1.4
   ATP + D-Fructose ⇌ ADP + H+ + D-fructose-6-phosphate  (cytosol)
   Genes: 1358413_._3_._peg_._680

159. ITP:D-fructose-6-phosphate 1-phosphotransferase, EC 2.7.1.11
   ITP + D-fructose-6-phosphate ⇌ H+ + IDP + D-fructose-1,6-bisphosphate  (cytosol)
   Genes: 1358413_._3_._peg_._1575 or 1358413_._3_._peg_._2760

160. UTP:D-fructose-6-phosphate 1-phosphotransferase, EC 2.7.1.11
   UTP + D-fructose-6-phosphate ⇌ UDP + H+ + D-fructose-1,6-bisphosphate  (cytosol)
   Genes: 1358413_._3_._peg_._1575 or 1358413_._3_._peg_._2760

161. ADP:D-fructose-6-phosphate 1-phosphotransferase, EC 2.7.1.146
   ADP + D-fructose-6-phosphate ⇌ AMP + 2 H+ + D-fructose-1,6-bisphosphate  (cytosol)
   Genes: 1358413_._3_._peg_._2865 or 1358413_._3_._peg_._505

162. CTP:D-fructose-6-phosphate 1-phosphotransferase, EC 2.7.1.11
   CTP + D-fructose-6-phosphate ⇌ H+ + CDP + D-fructose-1,6-bisphosphate  (cytosol)
   Genes: 1358413_._3_._peg_._1575 or 1358413_._3_._peg_._2760

163. D-Mannitol-1-phosphate:NAD+ 5-oxidoreductase, EC 1.1.1.17
   NAD + D-mannitol-1-phosphate ⇌ NADH + H+ + D-fructose-6-phosphate  (cytosol)
   Genes: 1358413_._3_._peg_._728 or 1358413_._3_._peg_._728

164. D-mannose-6-phosphate aldose-ketose-isomerase, EC 5.3.1.8
   D-mannose-6-phosphate ⇌ D-fructose-6-phosphate  (cytosol)
   Genes: 1358413_._3_._peg_._2973

165. D-glucose-6-phosphate aldose-ketose-isomerase, EC 5.3.1.9
   D-glucose-6-phosphate ⇌ D-fructose-6-phosphate  (cytosol)
   Genes: 1358413_._3_._peg_._3057

166. Maltodextrin glucosidase (maltoheptaose)
   H2O + Maltoheptaose ⇌ D-Glucose + Maltohexaose  (cytosol)
   Genes: 1358413_._3_._peg_._671 or 1358413_._3_._peg_._685 or 1358413_._3_._peg_._688

167. Gal-beta1->3GalNAc-beta1->4Gal-beta1->4Glc-beta1->1'Cer galactohydrolase, EC 3.2.1.23
   H2O + GA1 ⇌ Galactose + GA2  (cytosol)
   Genes: 1358413_._3_._peg_._236 or 1358413_._3_._peg_._27

168. ATP:nucleoside-phosphate phosphotransferase, EC 2.7.4.4
   ATP + Nucleoside phosphate ⇌ ADP + NDP  (cytosol)
   Genes: 1358413_._3_._peg_._1933

169. myristoyl-lipoteichoic acid synthesis (n=24), unlinked, D-alanine substituted
   24 ATP + 24 D-Alanine + Myristoyllipoteichoic acid (n=24), linked, unsubstituted → 24 PPi + 24 AMP + 50 H+ + Myristoyllipoteichoic acid (n=24), linked, D-alanine substituted  (cytosol)
   Genes: 1358413_._3_._peg_._1049

170. CDP-diacylglycerol synthetase (n-C14:1), EC 2.7.7.41
   CTP + 1,2-ditetradec-7-enoyl-sn-glycerol 3-phosphate ⇌ PPi + H+ + CDP-1,2-ditetradec-7-enoylglycerol  (cytosol)
   Genes: 1358413_._3_._peg_._1019

171. NADH dehydrogenase (menaquinone-8 & 0 protons), EC 1.6.5.3
   NADH + H+ + Menaquinone 8 → NAD + Menaquinol 8  (cytosol)
   Genes: 1358413_._3_._peg_._2300

172. quinone reductase, EC 1.6.5.2, 1.6.5.3
   NADH + H+ + 2-Demethylmenaquinone 8 ⇌ NAD + 2-Demethylmenaquinol 8  (cytosol)
   Genes: 1358413_._3_._peg_._2300

173. rxn03185, EC 2.4.99.8
   CMP-N-acetylneuraminate + GD1a ⇌ CMP + H+ + GT1b  (cytosol)
   Genes: 1358413_._3_._peg_._1942

174. rxn02687, EC 1.1.1.379, 1.2.1.-
   NAD + (R)-Mandelate ⇌ NADH + H+ + Benzoylformate  (cytosol)
   Genes: 1358413_._3_._peg_._3113

175. ATP:sedoheptulose 1-phosphotransferase, EC 2.7.1.3
   ATP + Volemulose ⇌ ADP + Sedoheptulose 1-phosphate  (cytosol)
   Genes: 1358413_._3_._peg_._361

176. reduced-riboflavin:NAD+ oxidoreductase, EC 1.5.1.30, 1.5.1.41
   NADH + 2 H+ + Riboflavin ⇌ NAD + Reduced riboflavin  (cytosol)
   Genes: 1358413_._3_._peg_._1945

177. 2-Acetolactate carboxy-lyase, EC 4.1.1.5
   H+ + ALCTT → CO2 + ACTN  (cytosol)
   Genes: 1358413_._3_._peg_._1038

178. NAD kinase (dTTP), EC 2.7.1.23
   NAD + TTP ⇌ NADP + H+ + dTDP  (cytosol)
   Genes: 1358413_._3_._peg_._2467

179. methionyl aminopeptidase
   H2O + gly-pro-L → Glycine + L-Proline  (cytosol)
   Genes: 1358413_._3_._peg_._740 or 1358413_._3_._peg_._1949

180. isotetradecanoyl-phosphatidate cytidylyltransferase, EC 2.7.7.41
   CTP + 1,2-diisotetradecanoyl-sn-glycerol 3-phosphate ⇌ PPi + H+ + CDP-1,2-diisotetradecanoylglycerol  (cytosol)
   Genes: 1358413_._3_._peg_._1019

181. lactate oxidation, EC 1.1.2.3
   L-Lactate + Ubiquinone-8 → Pyruvate + Ubiquinol-8  (cytosol)
   Genes: 1358413_._3_._peg_._2265 or 1358413_._3_._peg_._2648 or 1358413_._3_._peg_._2700 or 1358413_._3_._peg_._2833 or 1358413_._3_._peg_._2945

182. 2-Acetolactate pyruvate-lyase (carboxylating), EC 2.2.1.6
   TPP + ALCTT ⇌ Pyruvate + 2-Hydroxyethyl-ThPP  (cytosol)
   Genes: 1358413_._3_._peg_._2757

183. Biuret amidohydrolase, EC 3.5.1.84
   H2O + H+ + Biuret ⇌ CO2 + NH3 + Urea  (cytosol)
   Genes: 1358413_._3_._peg_._2092 or 1358413_._3_._peg_._2413

184. D-ribose aldose-ketose-isomerase, EC 5.3.1.20
   D-Ribose ⇌ D-Ribulose  (cytosol)
   Genes: 1358413_._3_._peg_._1672

185. isopentadecanoyl-lipoteichoic acid synthesis (n=24), unlinked, D-alanine substituted
   24 ATP + 24 D-Alanine + Isopentadecanoyllipoteichoic acid (n=24), linked, unsubstituted → 24 PPi + 24 AMP + 48 H+ + Isopentadecanoyllipoteichoic acid (n=24), linked, D-alanine substituted  (cytosol)
   Genes: 1358413_._3_._peg_._1049

186. 14-methyl-trans-pentadec-2-enoyl-ACP:NAD+ oxidoreductase (A-specific), EC 1.3.1.0
   NADH + H+ + 14-methyl-trans-pentadec-2-enoyl-ACP → NAD + 14-methyl-pentadecanoyl-ACP  (cytosol)
   Genes: 1358413_._3_._peg_._1692

187. Undecaprenyl-diphospho-N-acetylmuramoyl-(N-acetylglucosamine)-, EC 6.3.1.2
   ATP + NH3 + Undecaprenyl-diphospho-N-acetylmuramoyl-(N-acetylglucosamine)-L-alanyl-D-glutamyl-L-lysyl-D-alanyl-D-alanine → ADP + Phosphate + H+ + Undecaprenyl-diphospho-N-acetylmuramoyl-(N-acetylglucosamine)-L-alanyl-D-glutaminyl-L-lysyl-D-alanyl-D-alanine  (cytosol)
   Genes: 1358413_._3_._peg_._1961

188. 10-methyl-trans-undec-2-enoyl-ACP:NAD+ oxidoreductase (A-specific), EC 1.3.1.0
   NADH + H+ + 10-methyl-trans-undec-2-enoyl-ACP → NAD + 10-methyl-undecanoyl-ACP  (cytosol)
   Genes: 1358413_._3_._peg_._1692

189. 10-methyl-undecanoyl-ACP:malonyl-[acyl-carrier-protein] C-acyltransferase (decarboxylating), EC 2.3.1.0
   Malonyl-acyl-carrierprotein- + 10-methyl-undecanoyl-ACP → CO2 + ACP + 12-methyl-3-oxo-tridecanoyl-ACP  (cytosol)
   Genes: (1358413_._3_._peg_._1529 or 1358413_._3_._peg_._1682) and 1358413_._3_._peg_._1686

190. 6-methyl-trans-hept-2-enoyl-ACP:NAD+ oxidoreductase (A-specific), EC 1.3.1.0
   NADH + H+ + 6-methyl-trans-hept-2-enoyl-ACP → NAD + 6-methyl-heptanoyl-ACP  (cytosol)
   Genes: 1358413_._3_._peg_._1692

191. 6-methyl-heptanoyl-ACP:malonyl-[acyl-carrier-protein] C-acyltransferase (decarboxylating), EC 2.3.1.0
   Malonyl-acyl-carrierprotein- + 6-methyl-heptanoyl-ACP → CO2 + ACP + 8-methyl-3-oxo-nonanoyl-ACP  (cytosol)
   Genes: (1358413_._3_._peg_._1529 or 1358413_._3_._peg_._1682) and 1358413_._3_._peg_._1686

192. guanylate kinase (GMP:dATP)
   H+ + dATP + GMP ⇌ GDP + dADP  (cytosol)
   Genes: 1358413_._3_._peg_._1933

193. rxn03282, EC 1.1.1.1
   NAD + 5beta-Cholestane-3alpha,7alpha,26-triol ⇌ NADH + H+ + 3alpha,7alpha-Dihydroxy-5beta-cholestan-26-al  (cytosol)
   Genes: 1358413_._3_._peg_._1677 or 1358413_._3_._peg_._180 or 1358413_._3_._peg_._2286 or 1358413_._3_._peg_._912 or 1358413_._3_._peg_._977

194. Isomaltose 6-alpha-D-glucanohydrolase, EC 3.2.1.10
   H2O + Brachiose → 2 D-Glucose  (cytosol)
   Genes: 1358413_._3_._peg_._671 or 1358413_._3_._peg_._685 or 1358413_._3_._peg_._688

195. RNA transcription
   → RNA transcription  (cytosol)
   Genes: 1358413_._3_._peg_._1025 and 1358413_._3_._peg_._1080 and 1358413_._3_._peg_._1915 and 1358413_._3_._peg_._2765 and 1358413_._3_._peg_._2766 and 1358413_._3_._peg_._2798 and 1358413_._3_._peg_._526 and 1358413_._3_._peg_._556 and 1358413_._3_._peg_._557

196. farnesyl-diphosphate:farnesyl-diphosphate farnesyltransferase (4,4'-diapophytoene forming), EC 2.5.1.96
   2 PPi + 2 H+ + Dehydrosqualene → 2 Farnesyldiphosphate  (cytosol)
   Genes: 1358413_._3_._peg_._959

197. N-Methylhexanamide amidohydrolase, EC 3.5.1.39
   H2O + N-Methylhexanamide ⇌ Methanamine + Hexanoate  (cytosol)
   Genes: 1358413_._3_._peg_._2906

198. CDP-diacylglycerol synthetase (n-C12:0), EC 2.7.7.41
   CTP + 1,2-didodecanoyl-sn-glycerol 3-phosphate ⇌ PPi + H+ + CDP-1,2-didodecanoylglycerol  (cytosol)
   Genes: 1358413_._3_._peg_._1019

199. alpha-D-Hexose 1-phosphate 1,6-phosphomutase, EC 5.4.2.2
   alpha-D-Hexose 1-phosphate ⇌ alpha-D-Hexose 6-phosphate  (cytosol)
   Genes: 1358413_._3_._peg_._551 or 1358413_._3_._peg_._582

200. Acetyl-CoA:maltose O-acetyltransferase, EC 2.3.1.79
   Acetyl-CoA + Maltose → CoA + Acetyl-maltose  (cytosol)
   Genes: 1358413_._3_._peg_._5

201. isotetradecanoyl-lipoteichoic acid synthesis (n=24), unlinked, D-alanine substituted
   24 ATP + 24 D-Alanine + Isotetradecanoyllipoteichoic acid (n=24), linked, unsubstituted → 24 PPi + 24 AMP + 48 H+ + Isotetradecanoyllipoteichoic acid (n=24), linked, D-alanine substituted  (cytosol)
   Genes: 1358413_._3_._peg_._1049

202. aminopeptidase, EC 3.4.13.18
   H2O + Ala-Leu → L-Alanine + L-Leucine  (cytosol)
   Genes: 1358413_._3_._peg_._740 or 1358413_._3_._peg_._1949

203. Secondary_alcohol:NAD+ oxidoreductase, EC 1.1.1.1
   NAD + Secondary alcohol ⇌ NADH + H+ + Ketone  (cytosol)
   Genes: 1358413_._3_._peg_._1677 or 1358413_._3_._peg_._180 or 1358413_._3_._peg_._2286 or 1358413_._3_._peg_._912 or 1358413_._3_._peg_._977

204. myristoyl-lipoteichoic acid synthesis (n=24), linked, glucose substituted, EC 2.4.1.52
   24 UDP-glucose + Myristoyllipoteichoic acid (n=24), linked, unsubstituted ⇌ 24 UDP + Myristoyllipoteichoic acid (n=24), linked, glucose substituted  (cytosol)
   Genes: 1358413_._3_._peg_._1550 or 1358413_._3_._peg_._1557 or 1358413_._3_._peg_._1558 or 1358413_._3_._peg_._1559

205. Protein biosynthesis
   → Protein biosynthesis  (cytosol)
   Genes: (1358413_._3_._peg_._1739 or 1358413_._3_._peg_._398) and (1358413_._3_._peg_._2172 or 1358413_._3_._peg_._2761) and (1358413_._3_._peg_._2461 or 1358413_._3_._peg_._2786) and 1358413_._3_._peg_._1014 and 1358413_._3_._peg_._1062 and 1358413_._3_._peg_._1063 and 1358413_._3_._peg_._1070 and 1358413_._3_._peg_._1077 and 1358413_._3_._peg_._1078 and 1358413_._3_._peg_._1500 and 1358413_._3_._peg_._1501 and 1358413_._3_._peg_._1506 and 1358413_._3_._peg_._1511 and 1358413_._3_._peg_._1512 and 1358413_._3_._peg_._1563 and 1358413_._3_._peg_._1621 and 1358413_._3_._peg_._1906 and 1358413_._3_._peg_._1910 and 1358413_._3_._peg_._1922 and 1358413_._3_._peg_._1929 and 1358413_._3_._peg_._1950 and 1358413_._3_._peg_._1952 and 1358413_._3_._peg_._1980 and 1358413_._3_._peg_._1981 and 1358413_._3_._peg_._2015 and 1358413_._3_._peg_._2016 and 1358413_._3_._peg_._2018 and 1358413_._3_._peg_._2163 and 1358413_._3_._peg_._2199 and 1358413_._3_._peg_._2214 and 1358413_._3_._peg_._2389 and 1358413_._3_._peg_._2390 and 1358413_._3_._peg_._2437 and 1358413_._3_._peg_._2573 and 1358413_._3_._peg_._2636 and 1358413_._3_._peg_._2641 and 1358413_._3_._peg_._2768 and 1358413_._3_._peg_._2769 and 1358413_._3_._peg_._2772 and 1358413_._3_._peg_._2773 and 1358413_._3_._peg_._2774 and 1358413_._3_._peg_._2775 and 1358413_._3_._peg_._2776 and 1358413_._3_._peg_._2777 and 1358413_._3_._peg_._2778 and 1358413_._3_._peg_._2779 and 1358413_._3_._peg_._2780 and 1358413_._3_._peg_._2781 and 1358413_._3_._peg_._2782 and 1358413_._3_._peg_._2783 and 1358413_._3_._peg_._2784 and 1358413_._3_._peg_._2785 and 1358413_._3_._peg_._2787 and 1358413_._3_._peg_._2788 and 1358413_._3_._peg_._2789 and 1358413_._3_._peg_._2790 and 1358413_._3_._peg_._2791 and 1358413_._3_._peg_._2792 and 1358413_._3_._peg_._2796 and 1358413_._3_._peg_._2797 and 1358413_._3_._peg_._2799 and 1358413_._3_._peg_._2811 and 1358413_._3_._peg_._2812 and 1358413_._3_._peg_._2889 and 1358413_._3_._peg_._2922 and 1358413_._3_._peg_._2929 and 1358413_._3_._peg_._533 and 1358413_._3_._peg_._535 and 1358413_._3_._peg_._537 and 1358413_._3_._peg_._870 and 1358413_._3_._peg_._871 and 1358413_._3_._peg_._872

206. CDP-diacylglycerol synthetase (n-C16:1), EC 2.7.7.41
   CTP + 1,2-dihexadec-9-enoyl-sn-glycerol 3-phosphate ⇌ PPi + H+ + CDP-1,2-dihexadec-9-enoylglycerol  (cytosol)
   Genes: 1358413_._3_._peg_._1019

207. anteisopentadecanoyl-phosphatidate cytidylyltransferase, EC 2.7.7.41
   CTP + 1,2-dianteisopentadecanoyl-sn-glycerol 3-phosphate ⇌ PPi + H+ + CDP-1,2-dianteisopentadecanoylglycerol  (cytosol)
   Genes: 1358413_._3_._peg_._1019

208. palmitoyl-lipoteichoic acid synthesis (n=24), unlinked, D-alanine substituted
   24 ATP + 24 D-Alanine + Palmitoyllipoteichoic acid (n=24), linked, unsubstituted → 24 PPi + 24 AMP + 48 H+ + Palmitoyllipoteichoic acid (n=24), linked, D-alanine substituted  (cytosol)
   Genes: 1358413_._3_._peg_._1049

209. isohexadecanoyl-lipoteichoic acid synthesis (n=24), unlinked, D-alanine substituted
   24 ATP + 24 D-Alanine + Isohexadecanoyllipoteichoic acid (n=24), linked, unsubstituted → 24 PPi + 24 AMP + 48 H+ + Isohexadecanoyllipoteichoic acid (n=24), linked, D-alanine substituted  (cytosol)
   Genes: 1358413_._3_._peg_._1049

210. Maltodextrin glucosidase (dextrin)
   5 H2O + Dextrin → 6 D-Glucose  (cytosol)
   Genes: 1358413_._3_._peg_._671 or 1358413_._3_._peg_._685 or 1358413_._3_._peg_._688

211. anteisopentadecanoyl-lipoteichoic acid synthesis (n=24), linked, glucose substituted, EC 2.4.1.52
   24 UDP-glucose + Anteisopentadecanoyllipoteichoic acid (n=24), linked, unsubstituted ⇌ 24 UDP + Anteisopentadecanoyllipoteichoic acid (n=24), linked, glucose substituted  (cytosol)
   Genes: 1358413_._3_._peg_._1550 or 1358413_._3_._peg_._1557 or 1358413_._3_._peg_._1558 or 1358413_._3_._peg_._1559

212. UDPglucosamine 4-epimerase, EC 5.1.3.16
   UDP-glucosamine ⇌ UDP-galactosamine  (cytosol)
   Genes: 1358413_._3_._peg_._1478 or 1358413_._3_._peg_._242

213. Arbutin 6-phosphate glucohydrolase, EC 3.2.1.86
   H2O + Arbutin-6P ⇌ D-glucose-6-phosphate + Quinol  (cytosol)
   Genes: 1358413_._3_._peg_._107 or 1358413_._3_._peg_._1154 or 1358413_._3_._peg_._1155 or 1358413_._3_._peg_._1203 or 1358413_._3_._peg_._133 or 1358413_._3_._peg_._1630 or 1358413_._3_._peg_._205 or 1358413_._3_._peg_._2208 or 1358413_._3_._peg_._75 or 1358413_._3_._peg_._76 or 1358413_._3_._peg_._79

214. trehalose 6-phosphate:phosphate b-D-glucosyltransferase, EC 2.4.1.216
   Phosphate + Trehalose 6-phosphate ⇌ D-glucose-6-phosphate + beta-D-Glucose 1-phosphate  (cytosol)
   Genes: 1358413_._3_._peg_._552

215. 6-phospho-beta-glucosidase
   H2O + Salicin-6P → D-glucose-6-phosphate + Saligenin  (cytosol)
   Genes: 1358413_._3_._peg_._107 or 1358413_._3_._peg_._1154 or 1358413_._3_._peg_._1155 or 1358413_._3_._peg_._1203 or 1358413_._3_._peg_._133 or 1358413_._3_._peg_._1630 or 1358413_._3_._peg_._205 or 1358413_._3_._peg_._2208 or 1358413_._3_._peg_._75 or 1358413_._3_._peg_._76 or 1358413_._3_._peg_._79

216. citrate oxaloacetate-lyase (forming acetate from the pro-S carboxymethyl group of citrate), EC 4.1.3.6
   Citrate ⇌ Acetate + Oxaloacetate  (cytosol)
   Genes: 1358413_._3_._peg_._2839 or 1358413_._3_._peg_._2840 or 1358413_._3_._peg_._2838

217. ATP:erythritol 4-phosphotransferase, EC 2.7.1.27
   ATP + Phycite ⇌ ADP + D-Erythritol 4-phosphate  (cytosol)
   Genes: 1358413_._3_._peg_._1256 or 1358413_._3_._peg_._2248 or 1358413_._3_._peg_._306

218. 3-Oxooctodecanoyl-ACP:malonyl-[acyl-carrier-protein] C-acyltransferase (decarboxylating), EC 2.3.1.0
   hexadecanoyl-acp + Malonyl-acyl-carrierprotein- → CO2 + ACP + 3-Oxooctodecanoyl-ACP  (cytosol)
   Genes: (1358413_._3_._peg_._1529 or 1358413_._3_._peg_._1682) and 1358413_._3_._peg_._1686

219. rxn04132
   H2O + 5-Hydroxyisourate → CO2 + H+ + (R)-Allantoin  (cytosol)

220. L-Lactate dehydrogenase (menaquinone), EC 1.1.2.3
   L-Lactate + Menaquinone 8 → Pyruvate + Menaquinol 8  (cytosol)
   Genes: 1358413_._3_._peg_._2265 or 1358413_._3_._peg_._2648 or 1358413_._3_._peg_._2700 or 1358413_._3_._peg_._2833 or 1358413_._3_._peg_._2945

221. anteisopentadecanoyl-lipoteichoic acid synthesis (n=24), unlinked, D-alanine substituted
   24 ATP + 24 D-Alanine + Anteisopentadecanoyllipoteichoic acid (n=24), linked, unsubstituted → 24 PPi + 24 AMP + 47 H+ + Anteisopentadecanoyllipoteichoic acid (n=24), linked, D-alanine substituted  (cytosol)
   Genes: 1358413_._3_._peg_._1049

222. Se-Adenosylselenohomocysteine hydrolase, EC 3.3.1.1
   H2O + Se-Adenosylselenohomocysteine ⇌ Adenosine + Selenohomocysteine  (cytosol)
   Genes: 1358413_._3_._peg_._1675

223. L-Serine hydro-lyase (adding homocysteine), EC 4.2.1.22
   L-Serine + Selenohomocysteine ⇌ H2O + Selenocystathionine  (cytosol)
   Genes: 1358413_._3_._peg_._738

224. ATP:protein-L-histidine N(pi)-phosphotransferase, EC 2.7.13.1
   ATP + Protein histidine ⇌ ADP + H+ + Protein N-pros-phosphohistidine  (cytosol)
   Genes: 1358413_._3_._peg_._2303 or 1358413_._3_._peg_._2856 or 1358413_._3_._peg_._704

225. isotetradecanoyl-lipoteichoic acid synthesis (n=24), linked, glucose substituted, EC 2.4.1.52
   24 UDP-glucose + Isotetradecanoyllipoteichoic acid (n=24), linked, unsubstituted ⇌ 24 UDP + Isotetradecanoyllipoteichoic acid (n=24), linked, glucose substituted  (cytosol)
   Genes: 1358413_._3_._peg_._1550 or 1358413_._3_._peg_._1557 or 1358413_._3_._peg_._1558 or 1358413_._3_._peg_._1559

226. CDP-diacylglycerol synthetase (n-C18:1), EC 2.7.7.41
   CTP + 1,2-dioctadec-11-enoyl-sn-glycerol 3-phosphate ⇌ PPi + H+ + CDP-1,2-dioctadec-11-enoylglycerol  (cytosol)
   Genes: 1358413_._3_._peg_._1019

227. rxn06750, EC 2.4.99.8
   CMP-N-acetylneuraminate + GM2 ⇌ CMP + H+ + GD2  (cytosol)
   Genes: 1358413_._3_._peg_._1942

228. CDP-diacylglycerol synthetase (n-C16:0), EC 2.7.7.41
   CTP + 1,2-dihexadecanoyl-sn-glycerol 3-phosphate ⇌ PPi + H+ + CDP-1,2-dihexadecanoylglycerol  (cytosol)
   Genes: 1358413_._3_._peg_._1019

229. PPTT, EC 2.5.1.-, 2.5.1.33
   Isopentenyldiphosphate + pendp → PPi + H+ + all-trans-Hexaprenyl diphosphate  (cytosol)
   Genes: (1358413_._3_._peg_._2801 or 1358413_._3_._peg_._882) or 1358413_._3_._peg_._2802

230. trans-hexaprenyltranstransferase, EC 2.5.1.-, 2.5.1.30
   Isopentenyldiphosphate + all-trans-Hexaprenyl diphosphate → PPi + H+ + all-trans-Heptaprenyl diphosphate  (cytosol)
   Genes: (1358413_._3_._peg_._2801 or 1358413_._3_._peg_._882) and 1358413_._3_._peg_._2802

231. rxn12008, EC 2.5.1.-
   Isopentenyldiphosphate + all-trans-Heptaprenyl diphosphate → PPi + H+ + Farnesylfarnesylgeraniol  (cytosol)

232. 4-methyl-trans-pent-2-enoyl-ACP:NAD+ oxidoreductase (A-specific), EC 1.3.1.0
   NADH + H+ + 4-methyl-trans-pent-2-enoyl-ACP → NAD + 4-methyl-pentanoyl-ACP  (cytosol)
   Genes: 1358413_._3_._peg_._1692

233. 4-methyl-pentanoyl-ACP:malonyl-[acyl-carrier-protein] C-acyltransferase (decarboxylating), EC 2.3.1.0
   Malonyl-acyl-carrierprotein- + 4-methyl-pentanoyl-ACP → CO2 + ACP + 6-methyl-3-oxo-heptanoyl-ACP  (cytosol)
   Genes: (1358413_._3_._peg_._1529 or 1358413_._3_._peg_._1682) and 1358413_._3_._peg_._1686

234. 12-methyl-trans-tridec-2-enoyl-ACP:NAD+ oxidoreductase (A-specific), EC 1.3.1.0
   NADH + H+ + 12-methyl-trans-tridec-2-enoyl-ACP → NAD + 12-methyl-tridecanoyl-ACP  (cytosol)
   Genes: 1358413_._3_._peg_._1692

235. 12-methyl-tridecanoyl-ACP:malonyl-[acyl-carrier-protein] C-acyltransferase (decarboxylating), EC 2.3.1.0
   Malonyl-acyl-carrierprotein- + 12-methyl-tridecanoyl-ACP → CO2 + ACP + 14-methyl-3-oxo-pentadecanoyl-ACP  (cytosol)
   Genes: (1358413_._3_._peg_._1529 or 1358413_._3_._peg_._1682) and 1358413_._3_._peg_._1686

236. [Protein]-L-serine epimerase, EC 5.1.1.16
   Protein serine ⇌ [Protein]-D-serine  (cytosol)
   Genes: 1358413_._3_._peg_._2881

237. ADP:D-ribose-5-phosphate adenylyltransferase, EC 2.7.7.35
   ADP + ribose-5-phosphate ⇌ Phosphate + ADPribose  (cytosol)
   Genes: 1358413_._3_._peg_._2698 or 1358413_._3_._peg_._2731 or 1358413_._3_._peg_._751

238. CMP-N-acetylneuraminate:alpha-N-acetylneuraminyl-2,3-beta-D-galactoside alpha-2,8-N-acetylneuraminyltransferase, EC 2.4.99.8
   CMP-N-acetylneuraminate + alpha-N-Acetylneuraminyl-2,3-beta-D-galactosyl-R ⇌ CMP + H+ + alpha-N-Acetylneuraminyl-2,8-alpha-N-acetylneuraminyl-2,3-beta-D- galactosyl-R  (cytosol)
   Genes: 1358413_._3_._peg_._1942

239. isohexadecanoyl-lipoteichoic acid synthesis (n=24), linked, glucose substituted, EC 2.4.1.52
   24 UDP-glucose + Isohexadecanoyllipoteichoic acid (n=24), linked, unsubstituted ⇌ 24 UDP + Isohexadecanoyllipoteichoic acid (n=24), linked, glucose substituted  (cytosol)
   Genes: 1358413_._3_._peg_._1550 or 1358413_._3_._peg_._1557 or 1358413_._3_._peg_._1558 or 1358413_._3_._peg_._1559

240. Lysolecithin 2,3-acylmutase, EC 5.4.1.1
   3-Lysolecithin ⇌ 2-Lysolecithin  (cytosol)
   Genes: 1358413_._3_._peg_._830

241. ADP:alpha-D-aldose-1-phosphate adenylyltransferase, EC 2.7.7.36
   ADP + beta-L-Aldose 1-phosphate ⇌ Phosphate + H+ + ADP-aldose  (cytosol)
   Genes: 1358413_._3_._peg_._1612

242. isopentadecanoyl-phosphatidate cytidylyltransferase, EC 2.7.7.41
   CTP + 1,2-diisopentadecanoyl-sn-glycerol 3-phosphate ⇌ PPi + H+ + CDP-1,2-diisopentadecanoylglycerol  (cytosol)
   Genes: 1358413_._3_._peg_._1019

243. Dihydrolipoamide:NAD+ oxidoreductase, EC 1.8.1.4
   NAD + Dihydrolipoamide ⇌ NADH + H+ + Lipoamide  (cytosol)
   Genes: 1358413_._3_._peg_._2409

244. 6-phospho-beta-D-glucosyl-(1->4)-D-glucose 6-phosphoglucohydrolase, EC 3.2.1.86
   H2O + cellobiose 6-phoshate → D-Glucose + D-glucose-6-phosphate  (cytosol)
   Genes: (1358413_._3_._peg_._107 or 1358413_._3_._peg_._1154 or 1358413_._3_._peg_._1155 or 1358413_._3_._peg_._1203 or 1358413_._3_._peg_._133 or 1358413_._3_._peg_._1630 or 1358413_._3_._peg_._205 or 1358413_._3_._peg_._2208 or 1358413_._3_._peg_._75 or 1358413_._3_._peg_._76 or 1358413_._3_._peg_._79) or (1358413_._3_._peg_._107 or 1358413_._3_._peg_._1154 or 1358413_._3_._peg_._1155 or 1358413_._3_._peg_._1203 or 1358413_._3_._peg_._133 or 1358413_._3_._peg_._1630 or 1358413_._3_._peg_._205 or 1358413_._3_._peg_._2208 or 1358413_._3_._peg_._75 or 1358413_._3_._peg_._76 or 1358413_._3_._peg_._79)

245. 8-methyl-trans-non-2-enoyl-ACP:NAD+ oxidoreductase (A-specific), EC 1.3.1.0
   NADH + H+ + 8-methyl-trans-non-2-enoyl-ACP → NAD + 8-methyl-nonanoyl-ACP  (cytosol)
   Genes: 1358413_._3_._peg_._1692

246. 8-methyl-nonanoyl-ACP:malonyl-[acyl-carrier-protein] C-acyltransferase (decarboxylating), EC 2.3.1.0
   Malonyl-acyl-carrierprotein- + 8-methyl-nonanoyl-ACP → CO2 + ACP + 10-methyl-3-oxo-undecanoyl-ACP  (cytosol)
   Genes: (1358413_._3_._peg_._1529 or 1358413_._3_._peg_._1682) and 1358413_._3_._peg_._1686

247. Undecaprenyl-diphospho-N-acetylmuramoyl-(N-acetylglucosamine)-, EC 6.3.1.2
   ATP + NH3 + Undecaprenyl-diphospho-N-acetylmuramoyl--N-acetylglucosamine-L-ala-D-glu-meso-2-6-diaminopimeloyl-D-ala-D-ala → ADP + Phosphate + H+ + Undecaprenyl-diphospho-N-acetylmuramoyl-(N-acetylglucosamine)-L-alanyl-D-glutaminyl-meso-2,6-diaminopimeloyl-D-alanyl-D-alanine  (cytosol)
   Genes: 1358413_._3_._peg_._1961

248. adenylate kinase (Inorganic triphosphate)
   AMP + Triphosphate ⇌ ADP + PPi  (cytosol)
   Genes: 1358413_._3_._peg_._2794

249. rxn04133
   H2O + 5-Hydroxyisourate → CO2 + H+ + Allantoin  (cytosol)

250. Acetamide amidohydrolase, EC 3.5.1.4
   H2O + Acetamide → NH3 + Acetate  (cytosol)
   Genes: 1358413_._3_._peg_._2215

251. hydrogen peroxide reductase (thioredoxin), EC 1.11.1.-
   H2O2 + trdrd → 2 H2O + trdox  (cytosol)
   Genes: Thioredoxin or Thioredoxin or Thioredoxin

252. trans-Octodec-2-enoyl-ACP:NAD+ oxidoreductase (A-specific), EC 1.3.1.0
   NADH + H+ + trans-Octodec-2-enoyl-ACP → NAD + Octodecanoyl-ACP  (cytosol)
   Genes: 1358413_._3_._peg_._1692

253. rxn06759, EC 2.4.99.8
   CMP-N-acetylneuraminate + GM1 ⇌ CMP + H+ + GD1b  (cytosol)
   Genes: 1358413_._3_._peg_._1942

254. CDP-diacylglycerol synthetase (n-C14:0), EC 2.7.7.41
   CTP + 1,2-ditetradecanoyl-sn-glycerol 3-phosphate ⇌ PPi + H+ + CDP-1,2-ditetradecanoylglycerol  (cytosol)
   Genes: 1358413_._3_._peg_._1019

255. S-Alkyl-L-cysteine S-oxide alkyl-sulfenate-lyase, EC 4.4.1.4
   S-Alkyl-L-cysteine S-oxide ⇌ Dehydroalanine + Alkyl sulfenate  (cytosol)
   Genes: 1358413_._3_._peg_._1183

256. 2-dehydropantoate formaldehyde-lyase (3-methyl-2-oxobutanoate-forming), EC 2.1.2.11, 4.1.2.12
   2-Dehydropantoate ⇌ Formaldehyde + 3-Methyl-2-oxobutanoate  (cytosol)
   Genes: 1358413_._3_._peg_._993

257. formaldehyde:NAD+ oxidoreductase (mycothiol-formylating), EC 1.2.1.-, 1.2.1.66
   NAD + Formaldehyde + Mycothiol ⇌ NADH + H+ + S-Formylmycothiol  (cytosol)
   Genes: 1358413_._3_._peg_._3113

258. rxn11584, EC 3.1.8.1
   H2O + Aryl dialkyl phosphate ⇌ H+ + Phenol + Dialkyl phosphate  (cytosol)
   Genes: 1358413_._3_._peg_._1476

259. 2-octaprenylphenol hydroxylase
   O2 + 2 2-Octaprenylphenol → 2 2-Octaprenyl-6-hydroxyphenol  (cytosol)

260. CDP-glycerol:poly(glycerophosphate) glycerophosphotransferase, EC 2.7.8.12
   45 CDPglycerol + N-Acetyl-beta-D-mannosaminyl-1,4-N-acetyl-D- glucosaminyldiphosphoundecaprenol → 45 CMP + 45 H+ + Prenol-45n teichoic acid  (cytosol)

261. Poly(glycerol-phosphate) alpha-glucosyltransferase, EC 2.4.1.52
   45 UDP-glucose + Prenol-45n teichoic acid ⇌ 45 UDP + Prenol-45n teichoic acid-glucose substituted  (cytosol)
   Genes: 1358413_._3_._peg_._1550 or 1358413_._3_._peg_._1557 or 1358413_._3_._peg_._1558 or 1358413_._3_._peg_._1559

262. D-alanine-poly(phosphoribitol) ligase, EC 6.1.1.13
   45 ATP + 45 D-Alanine + Prenol-45n teichoic acid → 45 PPi + 45 AMP + 90 H+ + Prenol-45n teichoic acid-alanine substituted  (cytosol)
   Genes: 1358413_._3_._peg_._1046 and 1358413_._3_._peg_._1047 and 1358413_._3_._peg_._1049

263. 2-octaprenyl-6-methoxyphenol hydroxylase
   O2 + 2-Octaprenyl-6-methoxyphenol → H2O + 2-Octaprenyl-6-methoxy-1,4-benzoquinone  (cytosol)

264. TECA4S
   H2O + 30 UDP-glucose + 30 UDP-N-acetyl-D-galactosamine → 30 UDP + 30 H+ + 30 UMP + tcam  (cytosol)

265. Adenosine 3',5'-bisphosphate 3'-phosphohydrolase, EC 3.1.3.7
   H2O + Adenosine 3-5-bisphosphate → Phosphate + AMP  (cytosol)

266. Lysophospholipase L2 (2-acylglycerophosphoethanolamine, n-C18:0), EC 3.1.1.5
   H+ + Glycerophosphoethanolamine + ocdca → H2O + 2-Acyl-sn-glycero-3-phosphoethanolamine (n-C18:0)  (cytosol)

267. Phospholipase A1 (phosphatidylethanolamine, n-C18:0) (periplasm), EC 3.1.1.32
   H+ + ocdca + 2-Acyl-sn-glycero-3-phosphoethanolamine (n-C18:0) → H2O + phosphatidylethanolamine dioctadecanoyl  (cytosol)

268. Lysophospholipase L1 (2-acylglycerophosphoglycerol, n-C18:0) (periplasm), EC 3.1.1.5
   H+ + ocdca + Glycerophosphoglycerol → H2O + 1-Acyl-sn-glycero-3-phosphoglycerol octadecanoyl  (cytosol)

269. Phospholipase A2 (phosphatidylglycerol, n-C18:0) (periplasm), EC 3.1.1.4
   H+ + ocdca + 1-Acyl-sn-glycero-3-phosphoglycerol octadecanoyl → H2O + Phosphatidylglycerol dioctadecanoyl  (cytosol)

270. stearoyl-cardiolipin synthase
   2 Phosphatidylglycerol dioctadecanoyl → Glycerol + Stearoylcardiolipin (B. subtilis)  (cytosol)

271. L-Serine hydro-lyase (adding homocysteine), EC 4.2.1.22
   L-Serine + Homocysteine ⇌ H2O + Cystathionine  (cytosol)
   Genes: 1358413_._3_._peg_._738 or 1358413_._3_._peg_._738

272. Cystathionine L-homocysteine-lyase (deaminating), EC 4.4.1.8
   H2O + Cystathionine → NH3 + Pyruvate + Homocysteine  (cytosol)
   Genes: 1358413_._3_._peg_._1183

273. Methyltransferase, EC 2.1.1.-
   S-Adenosyl-L-methionine + Tetrahydropteroyltri-L-glutamate → S-Adenosyl-homocysteine + H+ + 5-Methyltetrahydropteroyltri-L-glutamate  (cytosol)
   Genes: 1358413_._3_._peg_._1610 or 1358413_._3_._peg_._1833

274. S-Adenosyl-L-methionine:unsaturated-phospholipid methyltransferase (methenylating), EC 2.1.1.16
   S-Adenosyl-L-methionine + Phospholipid olefinic fatty acid ⇌ S-Adenosyl-homocysteine + H+ + Phospholipid methylene fatty acid  (cytosol)
   Genes: 1358413_._3_._peg_._2547

275. S-adenosylmethione:2-demthylmenaquinone methyltransferase (menaquinone 7)
   S-Adenosyl-homocysteine + H+ + Menaquinone 7 → S-Adenosyl-L-methionine + 2dmmq7  (cytosol)

276. 1,4-dihydroxy-2-naphthoate octaprenyltransferase
   NADH + CO2 + PPi + H+ + 2dmmq7 → NAD + 1-4-Dihydroxy-2-naphthoate + all-trans-Heptaprenyl diphosphate  (cytosol)

277. ADP:alpha-D-aldose-1-phosphate adenylyltransferase, EC 2.7.7.36
   ADP + Glucose-1-phosphate ⇌ Phosphate + ADPglucose  (cytosol)
   Genes: 1358413_._3_._peg_._1612

278. glycogen synthase (ADPGlc), EC 2.4.1.21
   ADPglucose + glycogen(n-1) ⇌ ADP + Glycogen  (cytosol)
   Genes: 1358413_._3_._peg_._547

279. 1,4-alpha-glucan-branching enzyme
   Phosphate + Glycogen ⇌ Glucose-1-phosphate + glycogen(n-1)  (cytosol)
   Genes: 1358413_._3_._peg_._548

280. biotin-carboxyl-carrier-protein:carbon-dioxide ligase (ADP-forming), EC 6.3.4.14
   ATP + H2CO3 + Holo-[carboxylase] ⇌ ADP + Phosphate + H+ + Carboxybiotin-carboxyl-carrier protein  (cytosol)
   Genes: (1358413_._3_._peg_._1527 or 1358413_._3_._peg_._1689) and 1358413_._3_._peg_._1687 and 1358413_._3_._peg_._2276

281. Acetyl-CoA:carbon-dioxide ligase (ADP-forming), EC 6.4.1.2
   Acetyl-CoA + Carboxybiotin-carboxyl-carrier protein → Malonyl-CoA + Holo-[carboxylase]  (cytosol)
   Genes: (1358413_._3_._peg_._1525 or 1358413_._3_._peg_._1691) and (1358413_._3_._peg_._1526 or 1358413_._3_._peg_._1690)